One subsystem of Gut microbiome atlas model msp_0478, a genome-scale metabolic model of [Clostridium] phoceensis (metagenomic species pangenome msp_0478): 8 reactions.
The model file names no subsystems; reactions are grouped by the subsystem or pathway that their identifiers have in BiGG, VMH, KEGG or MetaCyc, so a group may be only a fragment of its pathway.

1. GTP 7,8-8,9-dihydrolase (pyrophosphate-forming), EC 3.5.4.25
   3 H2O + GTP => PPi + Formate + H+ + 2,5-Diamino-6-(5'-phosphoribosylamino)-4-pyrimidineone  (cytosol)

2. 2,5-Diamino-6-hydroxy-4-(5-phosphoribosylamino)-pyrimidine, EC 3.5.4.26
   H2O + H+ + 2,5-Diamino-6-(5'-phosphoribosylamino)-4-pyrimidineone => NH3 + 5-Amino-6--5-phosphoribosylaminouracil  (cytosol)

3. 5-amino-6-(5-phosphoribitylamino)uracil:NADP+ 1'-oxidoreductase, EC 1.1.1.193
   NADPH + H+ + 5-Amino-6--5-phosphoribosylaminouracil => NADP + 5-Amino-6--5-phosphoribitylaminouracil  (cytosol)

4. pyrimidine phosphatase, EC 3.1.3.-
   H2O + 5-Amino-6--5-phosphoribitylaminouracil => Phosphate + H+ + 4--1-D-Ribitylamino-5-aminouracil  (cytosol)

5. 3,4-Dihydroxy-2-butanone 4-phosphate synthase, EC 4.1.99.12
   D-Ribulose5-phosphate => Formate + H+ + 3-4-dihydroxy-2-butanone4-phosphate  (cytosol)

6. ATP:FMN adenylyltransferase, EC 2.7.7.2
   ATP + FMN => PPi + FAD  (cytosol)

7. Riboflavin-5-phosphate phosphohydrolase (acid optimum), EC 3.1.3.2
   H2O + FMN => Phosphate + H+ + Riboflavin  (cytosol)

8. ATP:riboflavin 5'-phosphotransferase, EC 2.7.1.26
   ATP + Riboflavin => ADP + FMN  (cytosol)

Subsystem: Riboflavin metabolism